Streptomycin biosynthesis in Shigella flexneri serotype 5b (strain 8401)
Subsystem of Path2Models BMID000000140721, a genome-scale metabolic model of Shigella flexneri serotype 5b (strain 8401). It holds 8 reactions and 17 genes.
The model assigns no subsystems; reactions are grouped by the KEGG pathway of their KEGG reaction, so a group may be only a fragment of its pathway. Arrows are two-way because the pipeline did not curate directions.

1. ATP:D-glucose 6-phosphotransferase, EC 2.7.1.1, 2.7.1.2
   H(+) + beta-D-glucose 6-phosphate(2-) + ADP <-> ATP + D-glucopyranose  (intracellular)
   Genes: SFV_2446
   KEGG R00299

2. dTDP-6-deoxy-L-talose:NADP+ 4-oxidoreductase, EC 1.1.1.133, 1.1.1.134
   H(+) + dTDP-4-dehydro-6-deoxy-L-mannose(2-) + NADPH <-> NADP(+) + dTDP-6-deoxy-beta-L-mannose  (intracellular)
   Genes: SFV_2097 or MetaCyc_GHZM_2091_MONOMER or MetaCyc_GHZM_2093_MONOMER
   KEGG R02776, R02777

3. dTDP-4-dehydro-6-deoxy-D-glucose 3,5-epimerase, EC 5.1.3.13
   dTDP-4-dehydro-6-deoxy-L-mannose(2-) <-> dTDP-4-dehydro-6-deoxy-alpha-D-glucose  (intracellular)
   Genes: SFV_2095 or MetaCyc_GHZM_2091_MONOMER
   KEGG R06514

4. dTDPglucose 4,6-hydro-lyase, EC 4.2.1.46
   H2O + dTDP-4-dehydro-6-deoxy-alpha-D-glucose <-> dTDP-alpha-D-glucose  (intracellular)
   Genes: SFV_2098 or SFV_3716 or MetaCyc_GHZM_3712_MONOMER or MetaCyc_GHZM_2094_MONOMER
   KEGG R06513

5. dTTP:alpha-D-glucose-1-phosphate thymidylyltransferase, EC 2.7.7.24, 2.7.7.33
   H(+) + diphosphate(3-) + dTDP-alpha-D-glucose <-> H(+) + dTTP(3-) + alpha-D-glucose 1-phosphate(2-)  (intracellular)
   Genes: SFV_2096 or SFV_3715 or MetaCyc_GHZM_2092_MONOMER or MetaCyc_GHZM_3711_MONOMER
   KEGG R02328

6. alpha-D-Glucose 1-phosphate 1,6-phosphomutase, EC 5.4.2.2, 5.4.2.5
   beta-D-glucose 6-phosphate(2-) <-> alpha-D-glucose 1-phosphate(2-)  (intracellular)
   Genes: SFV_0643
   KEGG R08639

7. 1D-myo-inositol-3-phosphate lyase (isomerizing), EC 5.5.1.4
   beta-D-glucose 6-phosphate(2-) <-> 1D-myo-inositol 3-phosphate(2-)  (intracellular)
   KEGG R07324

8. 1D-myo-Inositol 3-phosphate phosphohydrolase, EC 3.1.3.25
   H2O + 1D-myo-inositol 3-phosphate(2-) <-> myo-inositol + phosphate  (intracellular)
   Genes: SFV_2581 or MetaCyc_GHZM_1013_MONOMER or MetaCyc_GHZM_2577_MONOMER
   KEGG R01187